# De Novo Triacylglycerol Biosynthesis TG(18:0/14:1(9Z)/18:2(9Z,12Z)) (PW134784)

Organism: Mus musculus
Category: Metabolic
Propagated by homology from PW019282

## Summary
A triglyceride (TG, triacylglycerol, TAG, or triacylglyceride) is an ester derived from glycerol and three fatty acids. Triglycerides are the main constituents of body fat in humans and other animals, as well as vegetable fat. They are also present in the blood to enable the bidirectional transference of adipose fat and blood glucose from the liver, and are a major component of human skin oils. (Wikipedia) De novo biosynthesis of triglycerides is also known as the phosphatidic acid pathway, and it is mainly associated with the liver and adipose tissue. All membrane-localized enzymes are coloured dark green in the image. First, dihydroxyacetone phosphate (or glycerone phosphate) from glycolysis is used by the cytosolic enzyme glycerol-3-phosphate dehydrogenase [NAD(+)] to synthesize sn-glycerol 3-phosphate. Second, the mitochondrial outer membrane enzyme glycerol-3-phosphate acyltransferase esterifies an acyl-group to the sn-1 position of sn-glycerol 3-phosphate to form 1-acyl-sn-glycerol 3-phosphate (lysophosphatidic acid or LPA). The next three steps are localized to the endoplasmic reticulum membrane. The enzyme 1-acyl-sn-glycerol-3-phosphate acyltransferase converts LPA into phosphatidic acid (1,2-diacyl-sn-glycerol 3-phosphate) by esterifying an acyl-group to the sn-2 position of the glycerol backbone. Next, magnesium-dependent phosphatidate phosphatase catalyzes the conversion of phosphatidic acid into diacylglycerol. Last, the enzyme diacylglycerol O-acyltransferase synthesizes triacylglycerol from diacylglycerol and a fatty acyl-CoA.

## Proteins
Glycerol-3-phosphate dehydrogenase [NAD(+)], cytoplasmic (Gpd1, P13707)

## Metabolites
Coenzyme A; DG(18:0/14:1(9Z)/0:0); Dihydroxyacetone phosphate; Glycerol 3-phosphate; Hydrogen Ion; Linoleoyl-CoA; LysoPA(18:0/0:0); Myristoleoyl-CoA; NAD; NADH; PA(18:0/14:1(9Z)); Phosphate; Stearoyl-CoA; TG(18:0/14:1(9Z)/18:2(9Z,12Z)); Water

## Reactions among these elements
1. Dihydroxyacetone phosphate + NADH => Glycerol 3-phosphate + NAD; enzyme: Glycerol-3-phosphate dehydrogenase [NAD(+)], cytoplasmic (Gpd1)
2. Stearoyl-CoA + Glycerol 3-phosphate => Coenzyme A + LysoPA(18:0/0:0); enzyme: Glycerol-3-phosphate acyltransferase (Gpam), glycerol-3-phosphate acyltransferase
3. LysoPA(18:0/0:0) + Myristoleoyl-CoA => Coenzyme A + PA(18:0/14:1(9Z)); enzyme: 1-Acyl-sn-glycerol-3-phosphate acyltransferase
4. PA(18:0/14:1(9Z)) + Water => DG(18:0/14:1(9Z)/0:0) + Phosphate; enzyme: Phosphatidate phosphatase
5. DG(18:0/14:1(9Z)/0:0) + Linoleoyl-CoA => TG(18:0/14:1(9Z)/18:2(9Z,12Z)) + Coenzyme A; enzyme: Diacylglycerol O-acyltransferase